One subsystem of Achromobacter xylosoxidans GCA_001558915.2 (cristalzucsd/Achromobacter_xylosoxidans), a genome-scale metabolic model of Achromobacter xylosoxidans: 18 reactions and 33 genes.
The model file names no subsystems; reactions are grouped by the subsystem or pathway that their identifiers have in BiGG, VMH, KEGG or MetaCyc, so a group may be only a fragment of its pathway.

1. L-threonine dehydrogenase, EC 1.1.1.103
   L-Threonine + NAD+ → H+ + L-2-Amino-3-oxobutanoate + NADH  (cytoplasm)
   Genes: G_AMG45312__46__1
   Rhea 13161, 13164; KEGG R01465; MetaNetX MNXR103402

2. Glycine C-acetyltransferase, EC 2.3.1.29, 2.3.1.37
   Acetyl-CoA + Glycine ⇌ L-2-Amino-3-oxobutanoate + CoA  (cytoplasm)
   Genes: G_AMG45690__46__2
   Rhea 20736, 20737; KEGG R00371; MetaNetX MNXR100313

3. Glycerate kinase, EC 2.7.1.31, 2.7.1.165
   ATP + (R)-Glycerate → D-Glycerate 2-phosphate + H+ + ADP  (cytoplasm)
   Genes: G_AVC43208__46__1
   Rhea 27380, 27378; KEGG R08572; MetaNetX MNXR100329

4. (S)-alpha-hydroxyglutarate dehydrogenase, EC 1.1.1.272, 1.1.1.399
   NAD+ + (S)-2-Hydroxyglutarate ⇌ 2-Oxoglutarate + H+ + NADH  (cytoplasm)
   Genes: G_AMG43862__46__1
   MetaNetX MNXR95630

5. (R)-alpha-hydroxyglutarate dehydrogenase
   NAD+ + (R)-2-Hydroxyglutarate ⇌ 2-Oxoglutarate + H+ + NADH  (cytoplasm)
   Genes: G_AMG43862__46__1

6. Phospho-L-serine phosphatase (periplasmic), EC 3.1.3.3
   H2O + O-Phospho-L-serine → L-Serine + Phosphate  (periplasm)
   Genes: G_AMG43506__46__1 or G_AMG47808__46__1 or G_AMG46600__46__1
   Rhea 21208, 21211; KEGG R00582; MetaNetX MNXR103260

7. N-methyltryptophan oxidase, EC 1.5.3.2
   O2 + N-Methyltryptophan + H2O → Formaldehyde + L-Tryptophan + Hydrogen peroxide  (cytoplasm)
   Genes: G_AMG44207__46__1 or G_AVC42531__46__1 or G_AVC43155__46__1 or G_AMG46758__46__1
   Rhea 28009, 28008; MetaNetX MNXR101761

8. Phosphoglycerate dehydrogenase, EC 1.1.1.95
   3-Phospho-D-glycerate + NAD+ → H+ + NADH + 3-Phosphohydroxypyruvate  (cytoplasm)
   Genes: G_AMG44218__46__1 or G_AMG43946__46__1 or G_AVC42466__46__1 or G_AMG43862__46__1 or G_AMG43617__46__1 or G_AMG47236__46__1 or G_AVC43096__46__1 or G_AVC43096__46__1 or G_AVC43255__46__1 or G_AMG48116__46__1 or G_AMG46123__46__1 or G_AMG46078__46__1
   Rhea 12644, 12643; KEGG R01513; MetaNetX MNXR102527

9. Phosphoserine transaminase, EC 2.6.1.52
   L-Glutamate + 3-Phosphohydroxypyruvate → 2-Oxoglutarate + O-Phospho-L-serine  (cytoplasm)
   Genes: G_AMG47636__46__2
   Rhea 14331, 14329; KEGG R04173; MetaNetX MNXR103225

10. Phosphoserine phosphatase (L-serine), EC 3.1.3.3
   O-Phospho-L-serine + H2O → L-Serine + Phosphate  (cytoplasm)
   Genes: G_AMG43506__46__1 or G_AMG47808__46__1 or G_AMG46600__46__1
   Rhea 21208, 21211; KEGG R00582; MetaNetX MNXR103260

11. L-serine deaminase, EC 4.3.1.15, 4.3.1.19, 4.3.1.17
   L-Serine → Ammonium + Pyruvate  (cytoplasm)
   Genes: G_AMG43284__46__1 or G_AMG47565__46__1
   Rhea 19170, 19169; KEGG R00220, R00223; MetaNetX MNXR104339

12. Glycine hydroxymethyltransferase, reversible, EC 2.1.2.1
   L-Serine + 5,6,7,8-Tetrahydrofolate ⇌ 5,10-Methylenetetrahydrofolate + H2O + Glycine  (cytoplasm)
   Genes: G_AMG43714__46__1 or G_AMG43714__46__1
   Rhea 15481, 15483; KEGG R00945; MetaNetX MNXR100142

13. 4-hydroxy-L-threonine aldolase
   4-Hydroxy-L-threonine ⇌ Glycine + Glycolaldehyde  (cytoplasm)
   Genes: G_AMG47728__46__1

14. L-serine dehydrogenase, EC 1.1.1.276
   L-Serine + NADP+ ⇌ H+ + 2-Aminomalonate semialdehyde + NADPH  (cytoplasm)
   Genes: G_AMG45372__46__1
   Rhea 21596, 21599; KEGG R06126; MetaNetX MNXR101242

15. D-serine dehydrogenase
   NADP+ + D-Serine ⇌ H+ + 2-Aminomalonate semialdehyde + NADPH  (cytoplasm)
   Genes: G_AMG43923__46__1
   Rhea 30107, 30109; MetaNetX MNXR97797

16. D-serine deaminase, EC 4.3.1.18
   D-Serine → Ammonium + Pyruvate  (cytoplasm)
   Genes: G_AMG43301__46__2 or G_AMG46341__46__1
   Rhea 13980, 13979; KEGG R00221; MetaNetX MNXR104338

17. S-2-hydroxyglutarate oxidase
   O2 + (S)-2-Hydroxyglutarate → 2-Oxoglutarate + Hydrogen peroxide  (cytoplasm)
   Genes: G_AVC42393__46__1

18. Sarcosine oxidase, EC 1.5.3.1
   O2 + H2O + Sarcosine → Formaldehyde + Glycine + Hydrogen peroxide  (cytoplasm)
   Genes: G_AMG44208__46__1 or G_AMG44221__46__1
   Rhea 13315, 13314; KEGG R00610; MetaNetX MNXR104272

Genes: G_AMG43284__46__1, G_AMG47565__46__1, G_AMG45312__46__1, G_AMG43714__46__1, G_AMG45690__46__2, G_AVC43208__46__1, G_AMG47636__46__2, G_AMG43506__46__1, G_AMG47808__46__1, G_AMG46600__46__1, G_AMG43862__46__1, G_AMG44207__46__1, G_AVC42531__46__1, G_AVC43155__46__1, G_AMG46758__46__1, G_AMG44218__46__1, G_AMG43946__46__1, G_AVC42466__46__1, G_AMG43617__46__1, G_AMG47236__46__1, G_AVC43096__46__1, G_AVC43255__46__1, G_AMG48116__46__1, G_AMG46123__46__1, G_AMG46078__46__1, G_AMG43301__46__2, G_AMG46341__46__1, G_AMG45372__46__1, G_AVC42393__46__1, G_AMG47728__46__1, G_AMG44208__46__1, G_AMG44221__46__1, G_AMG43923__46__1

Subsystem: Glycine and Serine Metabolism